Pathway: Xylene degradation - Thermus thermophilus JL-18
KEGG pathway ttl00622
Organism: Thermus thermophilus JL-18 (Prokaryotes > Bacteria > Deinococcota > Thermus)
Genes are placed on KEGG's reference pathway by orthology. The organism may not use every step.
Class: Metabolism > Xenobiotics biodegradation and metabolism

[Reactions]
- p-Cumate => cis-2,3-Dihydroxy-2,3-dihydro-p-cumate. p-Cumate + Oxygen + NADH + H+ <=> cis-2,3-Dihydroxy-2,3-dihydro-p-cumate + NAD+ (R05247, EC 1.14.12.25). Catalysed by p-cumate 2,3-dioxygenase subunit alpha: TtJL18_2435; p-cumate 2,3-dioxygenase subunit beta: TtJL18_2436.
- 2-Hydroxy-2,4-pentadienoate => 4-Hydroxy-2-oxopentanoate. 2-Hydroxy-2,4-pentadienoate + H2O <=> 4-Hydroxy-2-oxopentanoate (R02601, EC 4.2.1.80). Catalysed by 2-keto-4-pentenoate hydratase: TtJL18_2421.
- 4-Hydroxy-2-oxopentanoate => Pyruvate + Acetaldehyde. Acetaldehyde + Pyruvate <=> 4-Hydroxy-2-oxopentanoate (R00750, EC 4.1.3.39). Catalysed by 4-hydroxy 2-oxovalerate aldolase: TtJL18_2427.
- Acetaldehyde <=> Acetyl-CoA. Acetaldehyde + CoA + NAD+ <=> Acetyl-CoA + NADH + H+ (R00228, EC 1.2.1.10). Catalysed by acetaldehyde dehydrogenase: TtJL18_2428.
- 4-Methylcatechol => 2-Hydroxy-5-methyl-cis,cis-muconic semialdehyde. 4-Methylcatechol + Oxygen <=> 2-Hydroxy-5-methyl-cis,cis-muconic semialdehyde (R05295, EC 1.13.11.2). Catalysed by catechol 2,3-dioxygenase: TtJL18_1250.
- 2-Hydroxy-5-methyl-cis,cis-muconic semialdehyde => 2-Hydroxy-5-methyl-cis,cis-muconate. 2-Hydroxy-5-methyl-cis,cis-muconic semialdehyde + NAD+ + H2O <=> 2-Hydroxy-5-methyl-cis,cis-muconate + NADH + H+ (R05353, EC 1.2.1.85). Catalysed by aminomuconate-semialdehyde/2-hydroxymuconate-6-semialdehyde dehydrogenase: TtJL18_2422.
- 2-Hydroxy-5-methyl-cis,cis-muconate <=> 2-Oxo-5-methyl-cis-muconate (R05389, EC 5.3.2.6). Catalysed by 4-oxalocrotonate tautomerase: TtJL18_2424.
- 2-Hydroxy-5-methyl-cis,cis-muconic semialdehyde => 2-Hydroxy-cis-hex-2,4-dienoate. 2-Hydroxy-5-methyl-cis,cis-muconic semialdehyde + H2O <=> Formate + 2-Hydroxy-cis-hex-2,4-dienoate (R05865, EC 3.7.1.9). Catalysed by 2-hydroxymuconate-semialdehyde hydrolase: TtJL18_2419.
- 2,3-Dihydroxytoluene => 2-Hydroxy-6-keto-2,4-heptadienoate. 2,3-Dihydroxytoluene + Oxygen <=> 2-Hydroxy-6-keto-2,4-heptadienoate (R04089, EC 1.13.11.2). Catalysed by catechol 2,3-dioxygenase: TtJL18_1250.

[Modules complete in this genome]
- Catechol meta-cleavage, catechol => acetyl-CoA / 4-methylcatechol => propanoyl-CoA (M00569)
